Path2Models BMID000000140851: Naphthalene degradation
Organism: Bacillus amyloliquefaciens (strain FZB42)
2 reactions and 3 genes.
The model assigns no subsystems; reactions are grouped by the KEGG pathway of their KEGG reaction, so a group may be only a fragment of its pathway. Arrows are two-way because the pipeline did not curate directions.

1. 1-hydroxymethylnaphthalene:NAD+ oxidoreductase (MNXR16994_i), EC 1.1.1.1
   H(+) + NADH(2-) + 1-naphthaldehyde ⇌ (1-naphthyl)methanol + NAD(+)  (intracellular)
   Genes: RBAM_RS01790 or RBAM_RS02985 or adhP

2. (2-naphthyl)methanol:NAD+ oxidoreductase (MNXR12173_i), EC 1.1.1.1, 1.1.1.90
   H(+) + NADH(2-) + 2-naphthaldehyde ⇌ (2-naphthyl)methanol + NAD(+)  (intracellular)
   Genes: RBAM_RS01790 or RBAM_RS02985 or adhP